AGORA2 Flavonifractor plautii ATCC 29863: Peptide metabolism
Organism: Flavonifractor plautii ATCC 29863
18 reactions and 6 genes.

- L-alanyl-L-aspartate + H2O <=> L-alanine + L-aspartate in the cytosol. Hydrolysis of L-alanyl-L-aspartate (EC 3.4.11.23), encoded by g.26645.CDS.3544 or (g.26645.CDS.2041 or g.26645.CDS.529 or g.26645.CDS.3437) or g.26645.CDS.3439 or g.26645.CDS.906. MetaNetX MNXR63966.
- L-alanyl-L-glutamine + H2O <=> L-alanine + L-glutamine in the cytosol. Hydrolysis of L-alanyl-L-glutamine (EC 3.4.11.23), encoded by g.26645.CDS.3544 or (g.26645.CDS.529 or g.26645.CDS.3437 or g.26645.CDS.2041) or g.26645.CDS.3439 or g.26645.CDS.906. MetaNetX MNXR63967.
- L-alanyl-L-glutamate + H2O <=> L-alanine + L-glutamate in the cytosol. Hydrolysis of L-alanyl-L-glutamate (EC 3.4.11.23), encoded by g.26645.CDS.3544 or (g.26645.CDS.529 or g.26645.CDS.3437 or g.26645.CDS.2041) or g.26645.CDS.3439 or g.26645.CDS.906. MetaNetX MNXR46338.
- L-alanylglycine + H2O <=> L-alanine + Glycine in the cytosol. Hydrolysis of L-alanylglycine (EC 3.4.11.23), encoded by g.26645.CDS.3544 or (g.26645.CDS.2041 or g.26645.CDS.529 or g.26645.CDS.3437) or g.26645.CDS.3439 or g.26645.CDS.906. MetaNetX MNXR63968.
- L-alanyl-L-histidine + H2O <=> L-alanine + L-histidine in the cytosol. Hydrolysis of L-alanyl-L-histidine (EC 3.4.11.23), encoded by g.26645.CDS.3544 or (g.26645.CDS.2041 or g.26645.CDS.3437 or g.26645.CDS.529) or g.26645.CDS.3439 or g.26645.CDS.906. MetaNetX MNXR63969.
- L-alanyl-L-leucine + H2O <=> L-alanine + L-leucine in the cytosol. Hydrolysis of L-alanyl-L-leucine (EC 3.4.11.23), encoded by g.26645.CDS.3544 or (g.26645.CDS.529 or g.26645.CDS.3437 or g.26645.CDS.2041) or g.26645.CDS.3439 or g.26645.CDS.906. MetaNetX MNXR14387.
- L-alanyl-L-threonine + H2O <=> L-alanine + L-threonine in the cytosol. Hydrolysis of L-alanyl-L-threonine (EC 3.4.11.23), encoded by g.26645.CDS.3544 or (g.26645.CDS.2041 or g.26645.CDS.3437 or g.26645.CDS.529) or g.26645.CDS.3439 or g.26645.CDS.906. MetaNetX MNXR80879.
- H2O + L-methionyl-L-alanine <=> L-alanine + L-methionine in the cytosol. Hydrolysis of L-methionyl-L-alanine (EC 3.4.11.23), encoded by g.26645.CDS.3544 or (g.26645.CDS.2041 or g.26645.CDS.529 or g.26645.CDS.3437) or g.26645.CDS.3439 or g.26645.CDS.906. MetaNetX MNXR80876.
- Glycyl-L-methionine + H2O <=> Glycine + L-methionine in the cytosol. Hydrolysis of Glycyl-L-methionine (EC 3.4.11.23), encoded by g.26645.CDS.3544 or (g.26645.CDS.529 or g.26645.CDS.3437 or g.26645.CDS.2041) or g.26645.CDS.3439 or g.26645.CDS.906. MetaNetX MNXR63965.
- Glycyl-L-asparagine + H2O <=> L-asparagine + Glycine in the cytosol. Hydrolysis of Glycyl-L-asparagine (EC 3.4.11.23), encoded by g.26645.CDS.3544 or (g.26645.CDS.2041 or g.26645.CDS.529 or g.26645.CDS.3437) or g.26645.CDS.3439 or g.26645.CDS.906. MetaNetX MNXR63971.
- Glycyl-L-aspartate + H2O <=> L-aspartate + Glycine in the cytosol. Hydrolysis of Glycyl-L-aspartate (EC 3.4.11.23), encoded by g.26645.CDS.3544 or (g.26645.CDS.2041 or g.26645.CDS.529 or g.26645.CDS.3437) or g.26645.CDS.3439 or g.26645.CDS.906. MetaNetX MNXR63975.
- Glycyl-L-glutamine + H2O <=> L-glutamine + Glycine in the cytosol. Hydrolysis of Glycyl-L-glutamine (EC 3.4.11.23), encoded by g.26645.CDS.3544 or (g.26645.CDS.2041 or g.26645.CDS.529 or g.26645.CDS.3437) or g.26645.CDS.3439 or g.26645.CDS.906. MetaNetX MNXR63972.
- Glycyl-L-glutamate + H2O <=> L-glutamate + Glycine in the cytosol. Hydrolysis of Glycyl-L-glutamate (EC 3.4.11.23), encoded by g.26645.CDS.3544 or (g.26645.CDS.2041 or g.26645.CDS.3437 or g.26645.CDS.529) or g.26645.CDS.3439 or g.26645.CDS.906. MetaNetX MNXR63973.
- Glycylleucine + H2O <=> Glycine + L-leucine in the cytosol. Hydrolysis of Glycylleucine (EC 3.4.11.2), encoded by g.26645.CDS.3544 or (g.26645.CDS.2041 or g.26645.CDS.529 or g.26645.CDS.3437) or g.26645.CDS.3439 or g.26645.CDS.906. MetaNetX MNXR100349.
- Glycylphenylalanine + H2O <=> Glycine + L-phenylalanine in the cytosol. Hydrolysis of Glycylphenylalanine (EC 3.4.11.2), encoded by g.26645.CDS.3544 or (g.26645.CDS.3437 or g.26645.CDS.529 or g.26645.CDS.2041) or g.26645.CDS.3439 or g.26645.CDS.906. MetaNetX MNXR100357.
- Glycylproline + H2O <=> Glycine + L-proline in the cytosol. Hydrolysis of Prolylglycine (EC 3.4.13.18), encoded by g.26645.CDS.3544 or (g.26645.CDS.2041 or g.26645.CDS.529 or g.26645.CDS.3437) or g.26645.CDS.3439 or g.26645.CDS.906. MetaNetX MNXR100360.
- Glycyl-L-tyrosine + H2O <=> Glycine + L-tyrosine in the cytosol. Hydrolysis of Glycyl-L-tyrosine (EC 3.4.11.23), encoded by g.26645.CDS.3544 or (g.26645.CDS.529 or g.26645.CDS.3437 or g.26645.CDS.2041) or g.26645.CDS.3439 or g.26645.CDS.906. MetaNetX MNXR29607.
- Gly-Cys + H2O => L-cysteine + Glycine in the cytosol. Gly-Cys aminopeptidase, encoded by g.26645.CDS.3544 or (g.26645.CDS.2041 or g.26645.CDS.3437 or g.26645.CDS.529) or g.26645.CDS.3439 or g.26645.CDS.906. MetaNetX MNXR29604.